L_lactis_310 (DriesClose/Validation-PaRMMoSaHN): ppGpp biosynthesis
Organism: an organism or community that the file does not name
16 reactions and 3 genes.

- ATP + 2'-Deoxy-5-hydroxymethylcytidine-5'-diphosphate <-> ADP + 2'-Deoxy-5-hydroxymethylcytidine-5'-triphosphate in the cytosol. ATP:2'-deoxy-5-hydroxymethylcytidine-5'-diphosphate phosphotransferase (EC 2.7.4.6), encoded by MAHDIM_11880. KEGG R00139; MetaNetX MNXR106405.
- ATP + UDP <-> ADP + UTP in the cytosol. ATP:UDP phosphotransferase (EC 2.7.4.6), encoded by MAHDIM_11880. KEGG R00156; MetaNetX MNXR101935.
- ATP + GDP <-> ADP + GTP in the cytosol. ATP:GDP phosphotransferase (EC 2.7.4.6), encoded by MAHDIM_11880. KEGG R00330; MetaNetX MNXR96119.
- ATP + NDP <-> ADP + NTP in the cytosol. ATP:nucleoside-diphosphate phosphotransferase (EC 2.7.4.6), encoded by MAHDIM_11880. KEGG R00331; MetaNetX MNXR106478.
- ATP + GTP -> 2 H+ + AMP + Guanosine 5'-triphosphate,3'-diphosphate in the cytosol. ATP:GTP 3'-diphosphotransferase (EC 2.7.6.5), encoded by MAHDIM_00845 or MAHDIM_02460. KEGG R00429; MetaNetX MNXR100457.
- H2O + Guanosine 5'-triphosphate,3'-diphosphate -> Phosphate + H+ + Guanosine 3',5'-bis(diphosphate) in the cytosol. Guanosine 3'-diphosphate 5'-triphosphate 5'-phosphohydrolase (EC 3.6.1.40), no gene assigned. KEGG R03409; MetaNetX MNXR100099.
- H2O + Guanosine 3',5'-bis(diphosphate) -> PPi + GDP in the cytosol. guanosine-3',5'-bis(diphosphate) 3'-diphosphohydrolase (EC 3.1.7.2), encoded by MAHDIM_00845. KEGG R00336; MetaNetX MNXR103109.
- ATP + CDP <-> ADP + CTP in the cytosol. ATP:CDP phosphotransferase (EC 2.7.4.6), encoded by MAHDIM_11880. KEGG R00570; MetaNetX MNXR101936.
- ATP + IDP <-> ADP + ITP in the cytosol. ATP:IDP phosphotransferase (EC 2.7.4.6), encoded by MAHDIM_11880. KEGG R00722; MetaNetX MNXR101941.
- ATP + dADP <-> ADP + dATP in the cytosol. ATP:dADP phosphotransferase (EC 2.7.4.6), encoded by MAHDIM_11880. KEGG R01137; MetaNetX MNXR101940.
- ATP + dGDP <-> ADP + dGTP in the cytosol. ATP:dGDP phosphotransferase (EC 2.7.4.6), encoded by MAHDIM_11880. KEGG R01857; MetaNetX MNXR96118.
- ATP + dTDP <-> ADP + TTP in the cytosol. ATP:dTDP phosphotransferase (EC 2.7.4.6), encoded by MAHDIM_11880. KEGG R02093; MetaNetX MNXR101937.
- ATP + dCDP <-> ADP + dCTP in the cytosol. ATP:dCDP phosphotransferase (EC 2.7.4.6), encoded by MAHDIM_11880. KEGG R02326; MetaNetX MNXR101939.
- ATP + dUDP <-> ADP + dUTP in the cytosol. ATP:dUDP phosphotransferase (EC 2.7.4.6), encoded by MAHDIM_11880. KEGG R02331; MetaNetX MNXR101938.
- ATP + dIDP <-> ADP + dITP in the cytosol. ATP:dIDP phosphotransferase (EC 2.7.4.6), encoded by MAHDIM_11880. KEGG R03530; MetaNetX MNXR101934.
- ATP + GDP -> 2 H+ + AMP + Guanosine 3',5'-bis(diphosphate) in the cytosol. GDP diphosphokinase (EC 2.7.6.5), encoded by MAHDIM_00845 or MAHDIM_02460. MetaNetX MNXR100088.

Genes: MAHDIM_11880, MAHDIM_00845, MAHDIM_02460